One subsystem of L_lactis_310 (DriesClose/Validation-PaRMMoSaHN), a genome-scale metabolic model of an organism or community that the file does not name: 4 reactions and 4 genes.

1. N2-Acetyl-L-ornithine:2-oxoglutarate aminotransferase, EC 2.6.1.11, 2.6.1.69
   2-Oxoglutarate + N-Acetylornithine <-> L-Glutamate + 2-Acetamido-5-oxopentanoate  (cytosol)
   Genes: MAHDIM_04745

2. Acetyl-CoA:L-glutamate N-acetyltransferase, EC 2.3.1.1
   L-Glutamate + Acetyl-CoA -> H+ + CoA + N-Acetyl-L-glutamate  (cytosol)
   Genes: MAHDIM_04740

3. ATP:N-acetyl-L-glutamate 5-phosphotransferase, EC 2.7.2.8
   ATP + N-Acetyl-L-glutamate <-> ADP + n-acetylglutamyl-phosphate  (cytosol)
   Genes: MAHDIM_04750

4. N-acetyl-L-glutamate-5-semialdehyde:NADP+ 5-oxidoreductase (phosphrylating), EC 1.2.1.38
   Phosphate + NADP + 2-Acetamido-5-oxopentanoate <-> H+ + NADPH + n-acetylglutamyl-phosphate  (cytosol)
   Genes: MAHDIM_04735

Genes: MAHDIM_04740, MAHDIM_04745, MAHDIM_04750, MAHDIM_04735

Subsystem: L-ornithine biosynthesis I